A KEGG organism pathway
Organism: Mycobacterium sp. EPa45 (Prokaryotes > Bacteria > Actinomycetota > Mycobacterium)
The steps and any description are KEGG's general ones. This genome's genes are matched to them by orthology.

Reactions
  2-Hydroxy-2,4-pentadienoate => 4-Hydroxy-2-oxopentanoate. 2-Hydroxy-2,4-pentadienoate + H2O <=> 4-Hydroxy-2-oxopentanoate (R02601, EC 4.2.1.80). Catalysed by 2-keto-4-pentenoate hydratase: AB431_26365.
  4-Hydroxy-2-oxopentanoate => Pyruvate + Acetaldehyde. Acetaldehyde + Pyruvate <=> 4-Hydroxy-2-oxopentanoate (R00750, EC 4.1.3.39). Catalysed by 4-hydroxy 2-oxovalerate aldolase: AB431_26355.
  Acetaldehyde => Acetyl-CoA. Acetaldehyde + CoA + NAD+ <=> Acetyl-CoA + NADH + H+ (R00228, EC 1.2.1.10). Catalysed by acetaldehyde dehydrogenase: AB431_26360.
  2-Hydroxymuconate <=> gamma-Oxalocrotonate (R03966, EC 5.3.2.6). Catalysed by 4-oxalocrotonate tautomerase: AB431_19345.

The pathway described above: Dioxin degradation - Mycobacterium sp. EPa45
KEGG pathway mye00621
Class: Metabolism > Xenobiotics biodegradation and metabolism
